A KEGG organism pathway
Organism: Thauera humireducens SgZ-1 (Prokaryotes > Bacteria > Betaproteobacteria > Thauera)
Genes are placed on KEGG's reference pathway by orthology. The organism may not use every step.

## Genes
* AC731_001530: DNA polymerase III subunit epsilon [K02342; EC 2.7.7.7]
* AC731_004010: DNA polymerase III subunit epsilon [K02342; EC 2.7.7.7]
* AC731_005530: hypothetical protein [K02342; EC 2.7.7.7]
* AC731_005585: DNA polymerase III subunit epsilon [K02342; EC 2.7.7.7]
* AC731_006170: DNA polymerase III subunit epsilon [K02342; EC 2.7.7.7]
* AC731_006635: hypothetical protein [K02342; EC 2.7.7.7]
* AC731_013780: ethanolamine utilization protein [K02342; EC 2.7.7.7]
* AC731_014955: ethanolamine utilization protein [K02342; EC 2.7.7.7]
* AC731_015105: DNA polymerase III subunit epsilon [K02342; EC 2.7.7.7]
* dnaE (AC731_010580): DNA polymerase III subunit alpha [K02337; EC 2.7.7.7]
* AC731_018950: DNA polymerase III subunit gamma/tau [K02343; EC 2.7.7.7]
* AC731_003815: DNA polymerase III subunit delta [K02341; EC 2.7.7.7]
* AC731_010625: DNA polymerase III subunit delta [K02340; EC 2.7.7.7]
* AC731_009370: DNA polymerase III subunit chi [K02339; EC 2.7.7.7]
* AC731_014730: DNA polymerase III subunit beta [K02338; EC 2.7.7.7]
* AC731_012595: replicative DNA helicase [K02314; EC 5.6.2.3]
* AC731_010695: DNA primase [K02316; EC 2.7.7.101]
* AC731_011445: single-stranded DNA-binding protein [K03111]
* rnhA (AC731_005590): ribonuclease HI [K03469; EC 3.1.26.4]
* AC731_005035: ribonuclease HII [K03470; EC 3.1.26.4]
* AC731_013240: DNA polymerase I [K02335; EC 2.7.7.7]
* ligA (AC731_005140): DNA ligase (NAD(+)) LigA [K01972; EC 6.5.1.2]

This pathway is DNA replication - Thauera humireducens SgZ-1.
KEGG pathway thu03030
Class: Genetic Information Processing > Replication and repair
